AGORA2 Escherichia coli MS 124 1: Cholesterol metabolism
Organism: Escherichia coli MS 124 1
4 reactions and 4 genes.

1. Dimethylallyltranstransferase (DMATT), EC 2.5.1.1
   Dimethylallyl diphosphate + Isopentenyl diphosphate -> Geranyl diphosphate + Diphosphate  (cytosol)
   Genes: unknown gene and HMPREF9347_RS23905 and unknown gene and (WP_000347235.1 or HMPREF9347_RS24680)

2. Geranyltranstransferase (GRTT), EC 2.5.1.10
   Geranyl diphosphate + Isopentenyl diphosphate -> Farnesyl diphosphate + Diphosphate  (cytosol)
   Genes: (HMPREF9347_RS23905 and unknown genes and (HMPREF9347_RS24680 or WP_000347235.1)) or (HMPREF9347_RS24680 or WP_000347235.1)

3. Farnesyltranstransferase (FRTT), EC 2.5.1.29
   Farnesyl diphosphate + Isopentenyl diphosphate -> 2-trans,6-trans,10-trans-geranylgeranyl diphosphate(3-) + Diphosphate  (cytosol)
   Genes: HMPREF9347_RS23905

4. Farnesyltranstransferase (Trans, Trans, Cis-Geranylgeranyl Diphosphate-Generating) (FT), EC 2.5.1.-
   Farnesyl diphosphate + Isopentenyl diphosphate -> Diphosphate + trans,trans,cis-Geranylgeranyl diphosphate  (cytosol)
   Genes: HMPREF9347_RS08660